One subsystem of 2702.523 (emmamglass/bacterialvaginosis_interactions), a genome-scale metabolic model of Gardnerella vaginalis: 64 reactions.
The model file names no subsystems; reactions are grouped by the subsystem or pathway that their identifiers have in BiGG, VMH, KEGG or MetaCyc, so a group may be only a fragment of its pathway.

1. Quinolinate reversible mitochondrial transport
   Quinolinate [extracellular] ⇌ Quinolinate [cytosol]

2. squalene endoplamic reticular transport
   Supraene [extracellular] ⇌ Supraene [cytosol]

3. malate/oxaloacetate shuttle
   Oxaloacetate [extracellular] + L-Malate [extracellular] ⇌ Oxaloacetate [cytosol] + L-Malate [cytosol]

4. JM_Cre_733
   Citrate [extracellular] + Oxaloacetate [extracellular] + H+ [extracellular] ⇌ Citrate [cytosol] + Oxaloacetate [cytosol] + H+ [cytosol]

5. TRANS-RXN0-480.cp
   Selenocysteine [extracellular] ⇌ Selenocysteine [cytosol]

6. LalaDgluMdapDala (pentapeptide) transport via diffusion (extracellular to periplasm)
   L-alanine-D-glutamate-meso-2,6-diaminoheptanedioate-D-alanine [extracellular] ⇌ L-alanine-D-glutamate-meso-2,6-diaminoheptanedioate-D-alanine [cytosol]

7. catechol transport via diffusion (extracellular to periplasm)
   Catechol [extracellular] ⇌ Catechol [cytosol]

8. Co(III) Reductase: S. oneidensis
   methymenaquinol 7 [extracellular] + 2 Co3+ [extracellular] ⇌ methylmenaquinone 7 [cytosol] + 2 H+ [cytosol] + 2 Co2+ [cytosol]

9. cobalt (Co+2) transport out via proton antiport (periplasm)
   H+ [extracellular] + Co2+ [extracellular] ⇌ H+ [cytosol] + Co2+ [cytosol]

10. Sulfite Reductase (methylmenaquinone)
   Sulfite [extracellular] + 3 methymenaquinol 7 [extracellular] ⇌ 3 H2O [cytosol] + H2S [cytosol] + 3 methylmenaquinone 7 [cytosol]

11. Tetrathionate Reductase
   Tetrathionate [extracellular] + methymenaquinol 7 [extracellular] ⇌ 2 H2S2O3 [cytosol] + methylmenaquinone 7 [cytosol]

12. Fe (III) Reductase (methylmenaquinone 7: 2H per 2 e-)
   2 fe3 [extracellular] + methymenaquinol 7 [extracellular] ⇌ 2 Fe2+ [cytosol] + 2 H+ [cytosol] + methylmenaquinone 7 [cytosol]

13. Farnesyl Pyrophosphate Transport
   Farnesyldiphosphate [extracellular] ⇌ Farnesyldiphosphate [cytosol]

14. TRANS-RXN0-479.cp
   Selenite [extracellular] + H2O [extracellular] + ATP [cytosol] ⇌ ADP [cytosol] + Phosphate [cytosol] + H+ [cytosol] + Selenite [cytosol]

15. D-alanyl-D-alanine (DalaDala) transport via diffusion (extracellular to periplasm)
   Ala-Ala [extracellular] ⇌ Ala-Ala [cytosol]

16. Light_rxn_1
   2 NADPH [cytosol] + O2 [cytosol] + 14 H+ [cytosol] → 12 H+ [extracellular] + 2 H2O [extracellular] + 2 NADP [cytosol]

17. 3-Methyl-2-oxopentanoate transport, diffusion, mitochondrial
   3MOP [extracellular] ⇌ 3MOP [cytosol]

18. fatty acid peroxisomal transport
   tetracosanoate [extracellular] ⇌ tetracosanoate [cytosol]

19. fatty acid peroxisomal transport via ABC system
   Tetradecenoyl-CoA [extracellular] + H2O [extracellular] + ATP [cytosol] ⇌ Tetradecenoyl-CoA [cytosol] + ADP [cytosol] + Phosphate [cytosol] + H+ [cytosol]

20. magnesium transport in/out via permease (no H+), EC 1.A.35.-.-
   Mg [extracellular] ⇌ Mg [cytosol]

21. Dipeptide transport (ala-gln)
   L-ala-L-gln [extracellular] ⇌ L-ala-L-gln [cytosol]

22. Acyl-[acyl-carrier-protein] transporter, mitochondrial
   Acetyl-ACP [extracellular] ⇌ Acetyl-ACP [cytosol]

23. Dipeptide transport (ala-his)
   L-ala-L-his [extracellular] ⇌ L-ala-L-his [cytosol]

24. Transport of dethiobiotin, mitochondrial
   Dethiobiotin [extracellular] ⇌ Dethiobiotin [cytosol]

25. -
   Malonyl-CoA [extracellular] ⇌ Malonyl-CoA [cytosol]

26. Chloride/Proton Antiport
   2 Cl- [extracellular] + H+ [extracellular] ⇌ H+ [cytosol] + 2 Cl- [cytosol]

27. Potassium uptake, EC 1.A.1.-.-
   K+ [extracellular] ⇌ K+ [cytosol]

28. Mitochondrial thiamine pyrophosphate carrier 1
   TPP [extracellular] ⇌ TPP [cytosol]

29. calcium (Ca+2) transport via diffusion (extracellular to periplasm)
   Ca2+ [extracellular] ⇌ Ca2+ [cytosol]

30. UDP-N-acetyl-D-glucosamine transport via diffusion (extracellular to periplasm)
   UDP-N-acetylglucosamine [extracellular] ⇌ UDP-N-acetylglucosamine [cytosol]

31. 3-methyl-2-oxobutanoate transport, diffusion, mitochondrial
   3-Methyl-2-oxobutanoate [extracellular] ⇌ 3-Methyl-2-oxobutanoate [cytosol]

32. Fructoselysine transport via proton symport (periplasm)
   fructoselysine [extracellular] + H+ [extracellular] ⇌ H+ [cytosol] + fructoselysine [cytosol]

33. L-Prolinylglycine transport via diffusion (extracellular to periplasm)
   L-Prolinylglycine [extracellular] ⇌ L-Prolinylglycine [cytosol]

34. sphinganine 1-phosphate endoplasmic reticular transport
   Sphinganine 1-phosphate [extracellular] ⇌ Sphinganine 1-phosphate [cytosol]

35. Trans-Rxnavi-26524.Ce.Brachyexp.Cpd0-1133_Cpd0-1133
   Celloheptaose [extracellular] + H+ [extracellular] ⇌ Celloheptaose [cytosol] + H+ [cytosol]

36. glycerophoglycerol transport via diffusion (extracellular to periplasm)
   Glycerophosphoglycerol [extracellular] ⇌ Glycerophosphoglycerol [cytosol]

37. sulfate transport exchange via proton symport
   H+ [extracellular] + Sulfite [extracellular] ⇌ H+ [cytosol] + Sulfite [cytosol]

38. Dipeptide transport (met-ala)
   L-met-L-ala [extracellular] ⇌ L-met-L-ala [cytosol]

39. Acyl-[acyl-carrier-protein] transporter, mitochondrial
   hexadecanoyl-acp [extracellular] ⇌ hexadecanoyl-acp [cytosol]

40. all-trans-Octaprenyl diphosphate
   Farnesylfarnesylgeraniol [extracellular] ⇌ Farnesylfarnesylgeraniol [cytosol]

41. Intracellular_FADH2_transport
   FADH2 [extracellular] ⇌ FADH2 [cytosol]

42. manganese transport in via proton symport, EC 2.A.55.-.-
   Mn2+ [extracellular] + H+ [extracellular] ⇌ Mn2+ [cytosol] + H+ [cytosol]

43. Dipeptide transport (ala-leu)
   L-ala-L-leu [extracellular] ⇌ L-ala-L-leu [cytosol]

44. 5-Methyltetrahydrofolate mitochondrial transport via diffusion
   5-Methyltetrahydrofolate [extracellular] ⇌ 5-Methyltetrahydrofolate [cytosol]

45. dAMP transport via diffusion (extracellular to periplasm)
   dAMP [extracellular] ⇌ dAMP [cytosol]

46. Cotransport of L-serine and H+
   2 L-Serine [extracellular] + 2 H+ [extracellular] ⇌ 2 L-Serine [cytosol] + 2 H+ [cytosol]

47. sodium independent glutamine/arginine exchange
   L-Arginine [extracellular] + L-Glutamine [extracellular] ⇌ L-Arginine [cytosol] + L-Glutamine [cytosol]

48. Cotransport of L-histidine and H+
   2 H+ [extracellular] + 2 L-Histidine [extracellular] ⇌ 2 H+ [cytosol] + 2 L-Histidine [cytosol]

49. D-Glucose Transport Via Pep:Pyr Pts
   D-Glucose [extracellular] + Phosphoenolpyruvate [cytosol] → Pyruvate [cytosol] + D-glucose-6-phosphate [cytosol]

50. Cotransport of L-leucine and H+
   2 H+ [extracellular] + 2 L-Leucine [extracellular] ⇌ 2 H+ [cytosol] + 2 L-Leucine [cytosol]

51. -
   L-Glutamate [extracellular] + L-Proline [extracellular] ⇌ L-Glutamate [cytosol] + L-Proline [cytosol]

52. aspartate-glutamate peroxisomal shuttle
   L-Glutamate [extracellular] + L-Aspartate [extracellular] ⇌ L-Glutamate [cytosol] + L-Aspartate [cytosol]

53. ATP phosphohydrolase (polar-amino-acid-importing), EC 3.6.3.21
   H2O [extracellular] + ATP [cytosol] + L-Tyrosine [extracellular] → ADP [cytosol] + Phosphate [cytosol] + H+ [cytosol] + L-Tyrosine [cytosol]

54. Cotransport of L-methionine and H+
   2 L-Methionine [extracellular] + 2 H+ [extracellular] ⇌ 2 L-Methionine [cytosol] + 2 H+ [cytosol]

55. Cotransport of L-cysteine and H+
   2 H+ [extracellular] + 2 L-Cysteine [extracellular] ⇌ 2 H+ [cytosol] + 2 L-Cysteine [cytosol]

56. Cotransport of L-glycine and H+
   2 Glycine [extracellular] + 2 H+ [extracellular] ⇌ 2 Glycine [cytosol] + 2 H+ [cytosol]

57. L-Valine Transport In Via Sodium Symport
   L-Valine [extracellular] + Na+ [extracellular] ⇌ L-Valine [cytosol] + Na+ [cytosol]

58. L-Isoleucine Transport In Via Sodium Symport
   L-Isoleucine [extracellular] + Na+ [extracellular] ⇌ L-Isoleucine [cytosol] + Na+ [cytosol]

59. Cotransport of L-phenylalanine and H+
   2 L-Phenylalanine [extracellular] + 2 H+ [extracellular] ⇌ 2 L-Phenylalanine [cytosol] + 2 H+ [cytosol]

60. Atp Phosphohydrolase (Polar-Amino-Acid-Importing), EC 3.6.3.21
   L-Lysine [extracellular] + H2O [extracellular] + ATP [cytosol] → ADP [cytosol] + Phosphate [cytosol] + L-Lysine [cytosol] + H+ [cytosol]

61. Trans-Rxnbwi-115637.Ce.Maizeexp.Thr_Thr
   H+ [extracellular] + L-Threonine [extracellular] ⇌ H+ [cytosol] + L-Threonine [cytosol]

62. Nonpolar-Amino-Acid-Transporting Atpase, EC 3.6.3.22
   H2O [extracellular] + ATP [cytosol] + L-Tryptophan [extracellular] → ADP [cytosol] + Phosphate [cytosol] + L-Tryptophan [cytosol] + H+ [cytosol]

63. Trans-Rxnbwi-115362.Ce.Maizeexp.Asn_Asn
   L-Asparagine [extracellular] ⇌ L-Asparagine [cytosol]

64. Cotransport of L-alanine and H+
   2 L-Alanine [extracellular] + 2 H+ [extracellular] ⇌ 2 L-Alanine [cytosol] + 2 H+ [cytosol]

Subsystem: Transport